Pathway: 2-Oxocarboxylic acid metabolism - Paramicrobacterium chengjingii
KEGG pathway mchn01210
Organism: Paramicrobacterium chengjingii (Prokaryotes > Bacteria > Actinomycetota > Paramicrobacterium)
The steps and any description are KEGG's general ones. This genome's genes are matched to them by orthology.
Class: Pathway map

[Valine/isoleucine biosynthesis, pyruvate => valine / 2-oxobutanoate => isoleucine (module M00019, complete in this genome)]
(1) Pyruvate => (S)-2-Acetolactate. (S)-2-Acetolactate + CO2 <=> 2 Pyruvate (R00226, EC 2.2.1.6). Catalysed by acetolactate synthase I/II/III large subunit: HCR76_06865, HCR76_16060; acetolactate synthase I/III small subunit: ilvN (HCR76_06870).
(2) (S)-2-Acetolactate <=> 3-Hydroxy-3-methyl-2-oxobutanoic acid (R05071, EC 1.1.1.86). Catalysed by ketol-acid reductoisomerase: ilvC (HCR76_06875).
(3) 3-Hydroxy-3-methyl-2-oxobutanoic acid => (R)-2,3-Dihydroxy-3-methylbutanoate. (R)-2,3-Dihydroxy-3-methylbutanoate + NADP+ <=> 3-Hydroxy-3-methyl-2-oxobutanoic acid + NADPH + H+ (R04440, EC 1.1.1.86). Catalysed by ketol-acid reductoisomerase: ilvC.
Alternative to steps 2-3: (S)-2-Acetolactate => (R)-2,3-Dihydroxy-3-methylbutanoate. (R)-2,3-Dihydroxy-3-methylbutanoate + NADP+ <=> (S)-2-Acetolactate + NADPH + H+ (R04439, EC 1.1.1.86). Catalysed by ketol-acid reductoisomerase: ilvC.
(4) (R)-2,3-Dihydroxy-3-methylbutanoate => 3-Methyl-2-oxobutanoic acid. (R)-2,3-Dihydroxy-3-methylbutanoate <=> 3-Methyl-2-oxobutanoic acid + H2O (R04441, EC 4.2.1.9). Catalysed by dihydroxy-acid dehydratase: ilvD (HCR76_00655), ilvD (HCR76_06860).
(5) 3-Methyl-2-oxobutanoic acid <=> L-Valine. L-Valine + 2-Oxoglutarate <=> 3-Methyl-2-oxobutanoic acid + L-Glutamate (R01214, EC 2.6.1.42). Catalysed by branched-chain amino acid aminotransferase: HCR76_06905, HCR76_06915.
(6) New starting compound: 2-Oxobutanoate => (S)-2-Aceto-2-hydroxybutanoate. Pyruvate + 2-Oxobutanoate <=> (S)-2-Aceto-2-hydroxybutanoate + CO2 (R08648, EC 2.2.1.6). Catalysed by acetolactate synthase I/II/III large subunit: HCR76_06865, HCR76_16060; acetolactate synthase I/III small subunit: ilvN.
(7) (S)-2-Aceto-2-hydroxybutanoate <=> (R)-3-Hydroxy-3-methyl-2-oxopentanoate (R05069, EC 1.1.1.86). Catalysed by ketol-acid reductoisomerase: ilvC.
(8) (R)-3-Hydroxy-3-methyl-2-oxopentanoate => (R)-2,3-Dihydroxy-3-methylpentanoate. (R)-2,3-Dihydroxy-3-methylpentanoate + NADP+ <=> (R)-3-Hydroxy-3-methyl-2-oxopentanoate + NADPH + H+ (R05068, EC 1.1.1.86). Catalysed by ketol-acid reductoisomerase: ilvC.
(9) (R)-2,3-Dihydroxy-3-methylpentanoate => (S)-3-Methyl-2-oxopentanoic acid. (R)-2,3-Dihydroxy-3-methylpentanoate <=> (S)-3-Methyl-2-oxopentanoic acid + H2O (R05070, EC 4.2.1.9). Catalysed by dihydroxy-acid dehydratase: ilvD.
(10) (S)-3-Methyl-2-oxopentanoic acid <=> L-Isoleucine. L-Isoleucine + 2-Oxoglutarate <=> (S)-3-Methyl-2-oxopentanoic acid + L-Glutamate (R02199, EC 2.6.1.42). Catalysed by branched-chain amino acid aminotransferase: HCR76_06905, HCR76_06915.

[Citrate cycle, first carbon oxidation, oxaloacetate => 2-oxoglutarate (module M00010, complete in this genome)]
(1) Oxaloacetate + Acetyl-CoA => Citrate. Citrate + CoA <=> Acetyl-CoA + H2O + Oxaloacetate (R00351, EC 2.3.3.1, 2.3.3.5). Catalysed by citrate synthase: HCR76_06195; 2-methylcitrate synthase: HCR76_01360.
(2) Citrate => Isocitrate. Citrate <=> cis-Aconitate + H2O (R01325, EC 4.2.1.3). Catalysed by aconitate hydratase A / 2-methylisocitrate dehydratase: acnA (HCR76_08505). Then: Isocitrate <=> cis-Aconitate + H2O (R01900, EC 4.2.1.3). Catalysed by aconitate hydratase A / 2-methylisocitrate dehydratase: acnA. Alternatively: Citrate <=> Isocitrate (R01324, EC 4.2.1.3). Catalysed by aconitate hydratase A / 2-methylisocitrate dehydratase: acnA.
(3) Isocitrate => 2-Oxoglutarate. Isocitrate + NADP+ <=> Oxalosuccinate + NADPH + H+ (R01899, EC 1.1.1.42). Catalysed by isocitrate dehydrogenase: HCR76_01030. Then: Oxalosuccinate <=> 2-Oxoglutarate + CO2 (R00268, EC 1.1.1.42). Catalysed by isocitrate dehydrogenase: HCR76_01030. Alternatively: Isocitrate + NADP+ <=> 2-Oxoglutarate + CO2 + NADPH + H+ (R00267, EC 1.1.1.42). Catalysed by isocitrate dehydrogenase: HCR76_01030.

[Ornithine biosynthesis, glutamate => ornithine (module M00028, complete in this genome)]
(1) L-Glutamate => N-Acetyl-L-glutamate. Acetyl-CoA + L-Glutamate <=> CoA + N-Acetyl-L-glutamate (R00259, EC 2.3.1.1). Catalysed by amino-acid N-acetyltransferase: HCR76_12315; glutamate N-acetyltransferase / amino-acid N-acetyltransferase: argJ (HCR76_09550).
(2) N-Acetyl-L-glutamate => N-Acetyl-L-glutamate 5-phosphate. ATP + N-Acetyl-L-glutamate <=> ADP + N-Acetyl-L-glutamate 5-phosphate (R02649, EC 2.7.2.8). Catalysed by acetylglutamate kinase: argB (HCR76_09545).
(3) N-Acetyl-L-glutamate 5-phosphate => N-Acetyl-L-glutamate 5-semialdehyde. N-Acetyl-L-glutamate 5-semialdehyde + Orthophosphate + NADP+ <=> N-Acetyl-L-glutamate 5-phosphate + NADPH + H+ (R03443, EC 1.2.1.38). Catalysed by N-acetyl-gamma-glutamyl-phosphate reductase: HCR76_09555.
(4) N-Acetyl-L-glutamate 5-semialdehyde => N-Acetylornithine. N-Acetylornithine + 2-Oxoglutarate <=> N-Acetyl-L-glutamate 5-semialdehyde + L-Glutamate (R02283, EC 2.6.1.11). Catalysed by acetylornithine/N-succinyldiaminopimelate aminotransferase: HCR76_09540.
(5) N-Acetylornithine => L-Ornithine. N-Acetylornithine + H2O <=> Acetate + L-Ornithine (R00669, EC 3.5.1.16). Catalysed by acetylornithine deacetylase: HCR76_13495. Alternatively: N-Acetylornithine + L-Glutamate <=> L-Ornithine + N-Acetyl-L-glutamate (R02282, EC 2.3.1.35). Catalysed by glutamate N-acetyltransferase / amino-acid N-acetyltransferase: argJ.

[Leucine biosynthesis, 2-oxoisovalerate => 2-oxoisocaproate (module M00432, complete in this genome)]
(1) 3-Methyl-2-oxobutanoic acid + Acetyl-CoA => alpha-Isopropylmalate. alpha-Isopropylmalate + CoA <=> Acetyl-CoA + 3-Methyl-2-oxobutanoic acid + H2O (R01213, EC 2.3.3.13). Catalysed by 2-isopropylmalate synthase: leuA (HCR76_08810).
(2) alpha-Isopropylmalate => (2R,3S)-3-Isopropylmalate. alpha-Isopropylmalate <=> 2-Isopropylmaleate + H2O (R03968, EC 4.2.1.33). Catalysed by 3-isopropylmalate/(R)-2-methylmalate dehydratase large subunit: leuC (HCR76_07025); 3-isopropylmalate/(R)-2-methylmalate dehydratase small subunit: leuD (HCR76_07030). Then: (2R,3S)-3-Isopropylmalate <=> 2-Isopropylmaleate + H2O (R04001, EC 4.2.1.33). Catalysed by 3-isopropylmalate/(R)-2-methylmalate dehydratase large subunit: leuC; 3-isopropylmalate/(R)-2-methylmalate dehydratase small subunit: leuD.
(3) (2R,3S)-3-Isopropylmalate => 4-Methyl-2-oxopentanoate. (2R,3S)-3-Isopropylmalate + NAD+ <=> (2S)-2-Isopropyl-3-oxosuccinate + NADH + H+ (R04426, EC 1.1.1.85). Catalysed by 3-isopropylmalate dehydrogenase: HCR76_06910, HCR76_16805. Then: 4-Methyl-2-oxopentanoate + CO2 <=> (2S)-2-Isopropyl-3-oxosuccinate (R01652). Non-enzymatic.

[Ectoine biosynthesis, aspartate => ectoine (module M00033, complete in this genome)]
(1) L-Aspartate => 4-Phospho-L-aspartate. ATP + L-Aspartate <=> ADP + 4-Phospho-L-aspartate (R00480, EC 2.7.2.4). Catalysed by aspartate kinase: HCR76_11730.
(2) 4-Phospho-L-aspartate => L-Aspartate 4-semialdehyde. L-Aspartate 4-semialdehyde + Orthophosphate + NADP+ <=> 4-Phospho-L-aspartate + NADPH + H+ (R02291, EC 1.2.1.11). Catalysed by aspartate-semialdehyde dehydrogenase: HCR76_11725.
(3) L-Aspartate 4-semialdehyde => L-2,4-Diaminobutanoate. L-Glutamate + L-Aspartate 4-semialdehyde <=> 2-Oxoglutarate + L-2,4-Diaminobutanoate (R06977, EC 2.6.1.76). Catalysed by diaminobutyrate-2-oxoglutarate transaminase: ectB (HCR76_00580), HCR76_12285.
(4) L-2,4-Diaminobutanoate => N(gamma)-Acetyldiaminobutyrate. L-2,4-Diaminobutanoate + Acetyl-CoA <=> N(gamma)-Acetyldiaminobutyrate + CoA (R06978, EC 2.3.1.178). Catalysed by L-2,4-diaminobutyric acid acetyltransferase: ectA (HCR76_00575).
(5) N(gamma)-Acetyldiaminobutyrate => Ectoine. N(gamma)-Acetyldiaminobutyrate <=> H2O + Ectoine (R06979, EC 4.2.1.108). Catalysed by L-ectoine synthase: HCR76_00585.

[Isoleucine biosynthesis, pyruvate => 2-oxobutanoate (module M00535, partly present)]
(1) Pyruvate => (R)-2-Methylmalate. Reaction R07399. No gene is listed for this step.
(2) (R)-2-Methylmalate => 2-Methylmaleate. (R)-2-Methylmalate <=> 2-Methylmaleate + H2O (R03896, EC 4.2.1.35). Catalysed by 3-isopropylmalate/(R)-2-methylmalate dehydratase large subunit: leuC; 3-isopropylmalate/(R)-2-methylmalate dehydratase small subunit: leuD.
(3) 2-Methylmaleate => D-erythro-3-Methylmalate. 2-Methylmaleate + H2O <=> D-erythro-3-Methylmalate (R03898, EC 4.2.1.35). Catalysed by 3-isopropylmalate/(R)-2-methylmalate dehydratase large subunit: leuC; 3-isopropylmalate/(R)-2-methylmalate dehydratase small subunit: leuD.
(4) D-erythro-3-Methylmalate => 2-Oxobutanoate. 2-Oxobutanoate + CO2 + NADH + H+ <=> D-erythro-3-Methylmalate + NAD+ (R00994, EC 1.1.1.85). Catalysed by 3-isopropylmalate dehydrogenase: HCR76_06910, HCR76_16805.

[Further reactions]
Links 2-Oxoglutarate + L-Phenylalanine and L-Glutamate + Phenylpyruvate. L-Phenylalanine + 2-Oxoglutarate <=> Phenylpyruvate + L-Glutamate (R00694, EC 2.6.1.1). Catalysed by aspartate aminotransferase: HCR76_02830.
Links 2-Oxoglutarate + L-Tyrosine and L-Glutamate + 3-(4-Hydroxyphenyl)pyruvate. L-Tyrosine + 2-Oxoglutarate <=> 3-(4-Hydroxyphenyl)pyruvate + L-Glutamate (R00734, EC 2.6.1.1). Catalysed by aspartate aminotransferase: HCR76_02830.
2-Oxoglutarate => Succinyl-CoA. 2-Oxoglutarate + CoA + NAD+ <=> Succinyl-CoA + CO2 + NADH + H+ (R08549, EC 1.2.1.105). Catalysed by dihydrolipoyl dehydrogenase: lpdA (HCR76_08600); multifunctional 2-oxoglutarate metabolism enzyme: HCR76_10545.
2-Oxoadipate => Glutaryl-CoA. 2-Oxoadipate + CoA + NAD+ <=> Glutaryl-CoA + CO2 + NADH + H+ (R01933, EC 1.2.1.-). Catalysed by dihydrolipoyl dehydrogenase: lpdA.
2-Oxoadipate <=> L-2-Aminoadipate. L-2-Aminoadipate + 2-Oxoglutarate <=> 2-Oxoadipate + L-Glutamate (R01939, EC 2.6.1.39). Catalysed by 2-aminoadipate transaminase: HCR76_17425.
Pyruvate => Acetyl-CoA. Pyruvate + CoA + NAD+ <=> Acetyl-CoA + CO2 + NADH + H+ (R00209, EC 1.2.1.104). Catalysed by pyruvate dehydrogenase E1 component subunit alpha: pdhA (HCR76_09295); pyruvate dehydrogenase E1 component subunit beta: HCR76_09290; dihydrolipoyl dehydrogenase: lpdA; pyruvate dehydrogenase E2 component (dihydrolipoyllysine-residue acetyltransferase): sucB (HCR76_08605), HCR76_09285.
3-Methyl-2-oxobutanoic acid => 2-Methylpropanoyl-CoA. 3-Methyl-2-oxobutanoic acid + CoA + NAD+ <=> 2-Methylpropanoyl-CoA + CO2 + NADH + H+ (R01210, EC 1.2.1.25). Catalysed by 2-oxoisovalerate dehydrogenase E1 component subunit alpha: pdhA (HCR76_09805), HCR76_13680; 2-oxoisovalerate dehydrogenase E1 component subunit beta: HCR76_09800, HCR76_13675; dihydrolipoyl dehydrogenase: lpdA; 2-oxoisovalerate dehydrogenase E2 component (dihydrolipoyl transacylase): HCR76_09795, HCR76_13670.
2-Oxobutanoate <=> (S)-2-Aminobutanoate. (S)-2-Aminobutanoate + 2-Oxoglutarate <=> 2-Oxobutanoate + L-Glutamate (R10991, EC 2.6.1.42). Catalysed by branched-chain amino acid aminotransferase: HCR76_06905, HCR76_06915.
(S)-3-Methyl-2-oxopentanoic acid => (S)-2-Methylbutanoyl-CoA. (S)-3-Methyl-2-oxopentanoic acid + CoA + NAD+ <=> (S)-2-Methylbutanoyl-CoA + CO2 + NADH + H+ (R03171, EC 1.2.1.25). Catalysed by 2-oxoisovalerate dehydrogenase E1 component subunit alpha: pdhA, HCR76_13680; 2-oxoisovalerate dehydrogenase E1 component subunit beta: HCR76_09800, HCR76_13675; dihydrolipoyl dehydrogenase: lpdA; 2-oxoisovalerate dehydrogenase E2 component (dihydrolipoyl transacylase): HCR76_09795, HCR76_13670.
Oxaloacetate <=> L-Aspartate. L-Aspartate + 2-Oxoglutarate <=> Oxaloacetate + L-Glutamate (R00355, EC 2.6.1.1). Catalysed by aspartate aminotransferase: HCR76_02830.
alpha-Isopropylmalate => (2R,3S)-3-Isopropylmalate. (2R,3S)-3-Isopropylmalate <=> alpha-Isopropylmalate (R10170, EC 4.2.1.33). Catalysed by 3-isopropylmalate/(R)-2-methylmalate dehydratase large subunit: leuC; 3-isopropylmalate/(R)-2-methylmalate dehydratase small subunit: leuD.
(2R,3S)-3-Isopropylmalate => 4-Methyl-2-oxopentanoate. (2R,3S)-3-Isopropylmalate + NAD+ <=> 4-Methyl-2-oxopentanoate + CO2 + NADH + H+ (R10052, EC 1.1.1.85). Catalysed by 3-isopropylmalate dehydrogenase: HCR76_06910, HCR76_16805.
4-Methyl-2-oxopentanoate <=> L-Leucine. L-Leucine + 2-Oxoglutarate <=> 4-Methyl-2-oxopentanoate + L-Glutamate (R01090, EC 2.6.1.42). Catalysed by branched-chain amino acid aminotransferase: HCR76_06905, HCR76_06915.
4-Methyl-2-oxopentanoate => 3-Methylbutanoyl-CoA. 4-Methyl-2-oxopentanoate + CoA + NAD+ <=> 3-Methylbutanoyl-CoA + CO2 + NADH + H+ (R01651, EC 1.2.1.25). Catalysed by 2-oxoisovalerate dehydrogenase E1 component subunit alpha: pdhA, HCR76_13680; 2-oxoisovalerate dehydrogenase E1 component subunit beta: HCR76_09800, HCR76_13675; dihydrolipoyl dehydrogenase: lpdA; 2-oxoisovalerate dehydrogenase E2 component (dihydrolipoyl transacylase): HCR76_09795, HCR76_13670.
L-Alanine <=> Pyruvate. L-Alanine + Glyoxylate <=> Pyruvate + Glycine (R00369, EC 2.6.1.44, 2.6.1.-). Catalysed by alanine-glyoxylate transaminase / serine-glyoxylate transaminase / serine-pyruvate transaminase: HCR76_00345; 2-aminoadipate transaminase: HCR76_17425.
2-(2'-Methylthio)ethylmalic acid <=> 3-(2'-Methylthio)ethylmalic acid (R08620, EC 4.2.1.170). Catalysed by 3-isopropylmalate/(R)-2-methylmalate dehydratase large subunit: leuC.
Links 2-Oxo-5-methylthiopentanoic acid and Homomethionine. 2-Oxo-5-methylthiopentanoic acid + L-Amino acid <=> Homomethionine + 2-Oxo acid (R08622, EC 2.6.1.-). Catalysed by branched-chain amino acid aminotransferase: HCR76_06905, HCR76_06915.
2-(3'-Methylthio)propylmalic acid <=> 3-(3'-Methylthio)propylmalic acid (R08624, EC 4.2.1.170). Catalysed by 3-isopropylmalate/(R)-2-methylmalate dehydratase large subunit: leuC.
Links 2-Oxo-6-methylthiohexanoic acid and Dihomomethionine. 2-Oxo-6-methylthiohexanoic acid + L-Amino acid <=> Dihomomethionine + 2-Oxo acid (R08626, EC 2.6.1.-). Catalysed by branched-chain amino acid aminotransferase: HCR76_06905, HCR76_06915.
2-(4'-Methylthio)butylmalic acid <=> 3-(4'-Methylthio)butylmalic acid (R08628, EC 4.2.1.170). Catalysed by 3-isopropylmalate/(R)-2-methylmalate dehydratase large subunit: leuC.
2-(5'-Methylthio)pentylmalic acid <=> 3-(5'-Methylthio)pentylmalic acid (R08634, EC 4.2.1.170). Catalysed by 3-isopropylmalate/(R)-2-methylmalate dehydratase large subunit: leuC.
2-(6'-Methylthio)hexylmalic acid <=> 3-(6'-Methylthio)hexylmalic acid (R08641, EC 4.2.1.170). Catalysed by 3-isopropylmalate/(R)-2-methylmalate dehydratase large subunit: leuC.
2-(7'-Methylthio)heptylmalic acid <=> 3-(7'-Methylthio)heptylmalic acid (R08645, EC 4.2.1.170). Catalysed by 3-isopropylmalate/(R)-2-methylmalate dehydratase large subunit: leuC.

[Modules complete in this genome]
Valine/isoleucine biosynthesis, pyruvate => valine / 2-oxobutanoate => isoleucine (M00019)
Ornithine biosynthesis, glutamate => ornithine (M00028)
Ectoine biosynthesis, aspartate => ectoine (M00033)
Citrate cycle, first carbon oxidation, oxaloacetate => 2-oxoglutarate (M00010)
Citrate cycle, second carbon oxidation, 2-oxoglutarate => oxaloacetate (M00011)
Leucine biosynthesis, 2-oxoisovalerate => 2-oxoisocaproate (M00432)
Pyruvate oxidation, pyruvate => acetyl-CoA (M00307)
